A KEGG organism pathway
Organism: Cyclobacterium amurskyense (Prokaryotes > Bacteria > Bacteroidota > Cyclobacterium)
The steps and any description are KEGG's general ones. This genome's genes are matched to them by orthology.
Only part of this genome's gene assignments is listed here. (part 1 of 3)

Reaction sequence 1
(1) Acetyl-CoA + Oxaloacetate <=> Citrate. Citrate + CoA <=> Acetyl-CoA + H2O + Oxaloacetate (R00351, EC 2.3.3.1). Catalysed by citrate synthase: CA2015_4533.
(2) Citrate <=> Isocitrate. Citrate <=> cis-Aconitate + H2O (R01325, EC 4.2.1.3). Catalysed by aconitate hydratase: CA2015_0100, CA2015_0238. Then: Isocitrate <=> cis-Aconitate + H2O (R01900, EC 4.2.1.3). Catalysed by aconitate hydratase: CA2015_0100, CA2015_0238. Alternatively: Citrate <=> Isocitrate (R01324, EC 4.2.1.3). Catalysed by aconitate hydratase: CA2015_0100, CA2015_0238.
(3) Isocitrate <=> 2-Oxoglutarate. Isocitrate + NADP+ <=> Oxalosuccinate + NADPH + H+ (R01899, EC 1.1.1.42). Catalysed by isocitrate dehydrogenase: CA2015_0371, CA2015_1794. Then: Oxalosuccinate <=> 2-Oxoglutarate + CO2 (R00268, EC 1.1.1.42). Catalysed by isocitrate dehydrogenase: CA2015_0371, CA2015_1794. Alternatively: Isocitrate + NADP+ <=> 2-Oxoglutarate + CO2 + NADPH + H+ (R00267, EC 1.1.1.42). Catalysed by isocitrate dehydrogenase: CA2015_0371, CA2015_1794.
(4) 2-Oxoglutarate + Enzyme N6-(lipoyl)lysine => [Dihydrolipoyllysine-residue succinyltransferase] S-succinyldihydrolipoyllysine. 2-Oxoglutarate + Thiamin diphosphate <=> 3-Carboxy-1-hydroxypropyl-ThPP + CO2 (R00621, EC 1.2.4.2). Catalysed by 2-oxoglutarate dehydrogenase E1 component: CA2015_2429. Then: 3-Carboxy-1-hydroxypropyl-ThPP + Enzyme N6-(lipoyl)lysine <=> [Dihydrolipoyllysine-residue succinyltransferase] S-succinyldihydrolipoyllysine + Thiamin diphosphate (R03316, EC 1.2.4.2). Catalysed by 2-oxoglutarate dehydrogenase E1 component: CA2015_2429. Alternatively: 2-Oxoglutarate + Enzyme N6-(lipoyl)lysine <=> [Dihydrolipoyllysine-residue succinyltransferase] S-succinyldihydrolipoyllysine + CO2 (R01700, EC 1.2.4.2). Catalysed by 2-oxoglutarate dehydrogenase E1 component: CA2015_2429.
(5) [Dihydrolipoyllysine-residue succinyltransferase] S-succinyldihydrolipoyllysine => Succinyl-CoA + Enzyme N6-(dihydrolipoyl)lysine. Succinyl-CoA + Enzyme N6-(dihydrolipoyl)lysine <=> CoA + [Dihydrolipoyllysine-residue succinyltransferase] S-succinyldihydrolipoyllysine (R02570, EC 2.3.1.61). Catalysed by 2-oxoglutarate dehydrogenase E2 component (dihydrolipoamide succinyltransferase): CA2015_2428, CA2015_2965.
(6) Enzyme N6-(dihydrolipoyl)lysine <=> Enzyme N6-(lipoyl)lysine. Enzyme N6-(dihydrolipoyl)lysine + NAD+ <=> Enzyme N6-(lipoyl)lysine + NADH + H+ (R07618, EC 1.8.1.4). Catalysed by dihydrolipoyl dehydrogenase: CA2015_2427, CA2015_3125.
* Alternative to steps 4-5: 2-Oxoglutarate <=> Succinyl-CoA. 2 Reduced ferredoxin + Succinyl-CoA + CO2 + 2 H+ <=> 2 Oxidized ferredoxin + 2-Oxoglutarate + CoA (R01197, EC 1.2.7.11, 1.2.7.3). Catalysed by 2-oxoglutarate/2-oxoacid ferredoxin oxidoreductase subunit alpha: CA2015_0080; 2-oxoglutarate/2-oxoacid ferredoxin oxidoreductase subunit beta: CA2015_0081.
(7) Succinyl-CoA <=> Succinate. ATP + Succinate + CoA <=> ADP + Orthophosphate + Succinyl-CoA (R00405, EC 6.2.1.5). Catalysed by succinyl-CoA synthetase alpha subunit: CA2015_0012; succinyl-CoA synthetase beta subunit: CA2015_4459.
(8) Succinate <=> Fumarate. Quinone + Succinate <=> Hydroquinone + Fumarate (R02164, EC 1.3.5.1). Catalysed by succinate dehydrogenase flavoprotein subunit: CA2015_0806, CA2015_2640; succinate dehydrogenase iron-sulfur subunit: CA2015_0805, CA2015_2639; succinate dehydrogenase cytochrome b subunit: CA2015_0807.
(9) Fumarate <=> (S)-Malate. (S)-Malate <=> Fumarate + H2O (R01082, EC 4.2.1.2). Catalysed by fumarate hydratase, class II: CA2015_0938.
(10) (S)-Malate <=> Oxaloacetate. (S)-Malate + NAD+ <=> Oxaloacetate + NADH + H+ (R00342, EC 1.1.1.37). Catalysed by malate dehydrogenase: CA2015_2326.

Reaction sequence 2
(1) ADP <=> dADP. dADP + Thioredoxin disulfide + H2O <=> Thioredoxin + ADP (R02017, EC 1.17.4.1). Catalysed by ribonucleoside-diphosphate reductase alpha chain: CA2015_2083; ribonucleoside-diphosphate reductase beta chain: CA2015_2084.
(2) dADP <=> dATP. ATP + dADP <=> ADP + dATP (R01137, EC 2.7.4.6). Catalysed by nucleoside-diphosphate kinase: CA2015_1578.
(3) New starting compound: GDP <=> dGDP. dGDP + Thioredoxin disulfide + H2O <=> GDP + Thioredoxin (R02019, EC 1.17.4.1). Catalysed by ribonucleoside-diphosphate reductase alpha chain: CA2015_2083; ribonucleoside-diphosphate reductase beta chain: CA2015_2084.
(4) dGDP <=> dGTP. ATP + dGDP <=> ADP + dGTP (R01857, EC 2.7.4.6). Catalysed by nucleoside-diphosphate kinase: CA2015_1578.
(5) New starting compound: CDP <=> dCDP. dCDP + Thioredoxin disulfide + H2O <=> Thioredoxin + CDP (R02024, EC 1.17.4.1). Catalysed by ribonucleoside-diphosphate reductase alpha chain: CA2015_2083; ribonucleoside-diphosphate reductase beta chain: CA2015_2084.
(6) dCDP <=> dCTP. ATP + dCDP <=> ADP + dCTP (R02326, EC 2.7.4.6). Catalysed by nucleoside-diphosphate kinase: CA2015_1578.
(7) New starting compound: UDP <=> dUDP. dUDP + Thioredoxin disulfide + H2O <=> Thioredoxin + UDP (R02018, EC 1.17.4.1). Catalysed by ribonucleoside-diphosphate reductase alpha chain: CA2015_2083; ribonucleoside-diphosphate reductase beta chain: CA2015_2084.
(8) dUDP <=> dUTP. ATP + dUDP <=> ADP + dUTP (R02331, EC 2.7.4.6). Catalysed by nucleoside-diphosphate kinase: CA2015_1578.

Reaction sequence 3 (genes listed for only part of it)
(1) alpha-D-Glucose <=> alpha-D-Glucose 6-phosphate. ATP + alpha-D-Glucose <=> ADP + alpha-D-Glucose 6-phosphate (R01786, EC 2.7.1.2). Catalysed by glucokinase: CA2015_0251, CA2015_2001, CA2015_3893.
(2) alpha-D-Glucose 6-phosphate <=> D-Fructose 6-phosphate (R13199, EC 5.3.1.9). Catalysed by glucose-6-phosphate isomerase: CA2015_0282.
(3) D-Fructose 6-phosphate <=> D-Fructose 1,6-bisphosphate. ATP + D-Fructose 6-phosphate <=> ADP + D-Fructose 1,6-bisphosphate (R00756, EC 2.7.1.11). Catalysed by 6-phosphofructokinase 1: CA2015_0472, CA2015_3650.
(4) D-Fructose 1,6-bisphosphate <=> Glycerone phosphate + D-Glyceraldehyde 3-phosphate. Reaction R01068.
(5) Glycerone phosphate <=> D-Glyceraldehyde 3-phosphate. D-Glyceraldehyde 3-phosphate <=> Glycerone phosphate (R01015, EC 5.3.1.1). Catalysed by triosephosphate isomerase (TIM): CA2015_1226.
(6) D-Glyceraldehyde 3-phosphate <=> 3-Phospho-D-glyceroyl phosphate. D-Glyceraldehyde 3-phosphate + Orthophosphate + NAD+ <=> 3-Phospho-D-glyceroyl phosphate + NADH + H+ (R01061, EC 1.2.1.12). Catalysed by glyceraldehyde 3-phosphate dehydrogenase (phosphorylating): CA2015_4466.
(7) 3-Phospho-D-glyceroyl phosphate <=> 3-Phospho-D-glycerate. ATP + 3-Phospho-D-glycerate <=> ADP + 3-Phospho-D-glyceroyl phosphate (R01512, EC 2.7.2.3). Catalysed by phosphoglycerate kinase: CA2015_0565.
(8) 3-Phospho-D-glycerate <=> 2-Phospho-D-glycerate. Reaction R01518.
(9) 2-Phospho-D-glycerate <=> Phosphoenolpyruvate. 2-Phospho-D-glycerate <=> Phosphoenolpyruvate + H2O (R00658, EC 4.2.1.11). Catalysed by enolase 1/2/3: CA2015_2547.
(10) Phosphoenolpyruvate <=> Pyruvate. ATP + Pyruvate <=> ADP + Phosphoenolpyruvate (R00200, EC 2.7.1.40). Catalysed by pyruvate kinase: CA2015_0480, CA2015_3205.

Reaction sequence 4 (genes listed for only part of it)
(1) Oxaloacetate <=> Phosphoenolpyruvate. ATP + Oxaloacetate <=> ADP + Phosphoenolpyruvate + CO2 (R00341, EC 4.1.1.49). Catalysed by phosphoenolpyruvate carboxykinase (ATP): CA2015_4814.
(2) Phosphoenolpyruvate <=> 2-Phospho-D-glycerate. Reaction R00658 (CA2015_2547), as in step 9 of reaction sequence 3.
(3) 2-Phospho-D-glycerate <=> 3-Phospho-D-glycerate. Reaction R01518.
(4) 3-Phospho-D-glycerate <=> 3-Phospho-D-glyceroyl phosphate. Reaction R01512 (CA2015_0565), as in step 7 of reaction sequence 3.
(5) 3-Phospho-D-glyceroyl phosphate <=> D-Glyceraldehyde 3-phosphate. Reaction R01061 (CA2015_4466), as in step 6 of reaction sequence 3.
(6) D-Glyceraldehyde 3-phosphate <=> Glycerone phosphate. Reaction R01015 (CA2015_1226), as in step 5 of reaction sequence 3.
(7) Glycerone phosphate + D-Glyceraldehyde 3-phosphate <=> D-Fructose 1,6-bisphosphate. Reaction R01068.
(8) D-Fructose 1,6-bisphosphate <=> D-Fructose 6-phosphate. D-Fructose 1,6-bisphosphate + H2O <=> D-Fructose 6-phosphate + Orthophosphate (R00762, EC 3.1.3.11). Catalysed by fructose-1,6-bisphosphatase I: CA2015_1740.

Reaction sequence 5
(1) UMP <=> UDP. ATP + UMP <=> ADP + UDP (R00158, EC 2.7.4.22). Catalysed by uridylate kinase: CA2015_2501.
(2) UDP <=> UTP. ATP + UDP <=> ADP + UTP (R00156, EC 2.7.4.6). Catalysed by nucleoside-diphosphate kinase: CA2015_1578.
(3) UTP <=> CTP. ATP + UTP + Ammonia <=> ADP + Orthophosphate + CTP (R00571, EC 6.3.4.2). Catalysed by CTP synthase: CA2015_4341. Alternatively: ATP + UTP + L-Glutamine + H2O <=> ADP + Orthophosphate + CTP + L-Glutamate (R00573, EC 6.3.4.2). Catalysed by CTP synthase: CA2015_4341.
(4) CTP <=> CDP. ATP + CDP <=> ADP + CTP (R00570, EC 2.7.4.6). Catalysed by nucleoside-diphosphate kinase: CA2015_1578.

Reaction sequence 6
(1) D-Fructose 6-phosphate <=> D-Mannose 6-phosphate. D-Mannose 6-phosphate <=> D-Fructose 6-phosphate (R00772, EC 5.3.1.8). Catalysed by mannose-6-phosphate isomerase: CA2015_0350.
(2) D-Mannose 6-phosphate <=> D-Mannose 1-phosphate (R01818, EC 5.4.2.8). Catalysed by phosphomannomutase: CA2015_0992.
(3) D-Mannose 1-phosphate <=> GDP-mannose. GTP + D-Mannose 1-phosphate <=> Diphosphate + GDP-mannose (R00885, EC 2.7.7.13). Catalysed by mannose-1-phosphate guanylyltransferase: CA2015_0602, CA2015_2728.
(4) GDP-mannose <=> GDP-4-dehydro-6-deoxy-D-mannose. GDP-mannose <=> GDP-4-dehydro-6-deoxy-D-mannose + H2O (R00888, EC 4.2.1.47). Catalysed by GDPmannose 4,6-dehydratase: CA2015_0600.
(5) GDP-4-dehydro-6-deoxy-D-mannose <=> GDP-4-amino-4,6-dideoxy-alpha-D-mannose. GDP-4-amino-4,6-dideoxy-alpha-D-mannose + 2-Oxoglutarate <=> GDP-4-dehydro-6-deoxy-D-mannose + L-Glutamate (R10460, EC 2.6.1.102). Catalysed by perosamine synthetase: CA2015_0124, CA2015_2885.

Reaction sequence 7
(1) D-Glucose 1-phosphate <=> dTDP-glucose. dTTP + D-Glucose 1-phosphate <=> Diphosphate + dTDP-glucose (R02328, EC 2.7.7.24). Catalysed by glucose-1-phosphate thymidylyltransferase: CA2015_2635, CA2015_3027.
(2) dTDP-glucose <=> dTDP-4-oxo-6-deoxy-D-glucose. dTDP-glucose <=> dTDP-4-oxo-6-deoxy-D-glucose + H2O (R06513, EC 4.2.1.46). Catalysed by dTDP-glucose 4,6-dehydratase: CA2015_4733.
(3) dTDP-4-oxo-6-deoxy-D-glucose <=> dTDP-4-dehydro-beta-L-rhamnose (R06514, EC 5.1.3.13). Catalysed by dTDP-4-dehydrorhamnose 3,5-epimerase: CA2015_1347.
(4) dTDP-4-dehydro-beta-L-rhamnose <=> dTDP-L-rhamnose. dTDP-L-rhamnose + NADP+ <=> dTDP-4-dehydro-beta-L-rhamnose + NADPH + H+ (R02777, EC 1.1.1.133). Catalysed by dTDP-4-dehydrorhamnose reductase: CA2015_0686.

Reaction sequence 8
(1) UDP-N-acetyl-alpha-D-glucosamine <=> UDP-N-acetyl-2-amino-2-deoxy-D-glucuronate. UDP-N-acetyl-alpha-D-glucosamine + 2 NAD+ + H2O <=> UDP-N-acetyl-2-amino-2-deoxy-D-glucuronate + 2 NADH + 2 H+ (R00421, EC 1.1.1.136). Catalysed by UDP-N-acetyl-D-glucosamine/UDP-N-acetyl-D-galactosamine dehydrogenase: CA2015_3022.
(2) UDP-N-acetyl-2-amino-2-deoxy-D-glucuronate <=> UDP-N-acetyl-D-galactosaminuronic acid (R08706, EC 5.1.3.45). Catalysed by UDP-N-acetylglucosamine/UDP-N-acetyl-alpha-D-glucosaminouronate 4-epimerase: CA2015_3026.
(3) From the substrate of step 1: UDP-N-acetyl-alpha-D-glucosamine <=> UDP-N-acetyl-D-galactosamine (R00418, EC 5.1.3.7). Catalysed by UDP-N-acetylglucosamine/UDP-N-acetyl-alpha-D-glucosaminouronate 4-epimerase: CA2015_3026.
(4) UDP-N-acetyl-D-galactosamine <=> UDP-N-acetyl-D-galactosaminuronic acid. UDP-N-acetyl-D-galactosamine + 2 NAD+ + H2O <=> UDP-N-acetyl-D-galactosaminuronic acid + 2 NADH + 2 H+ (R06894, EC 1.1.1.-). Catalysed by UDP-N-acetyl-D-glucosamine/UDP-N-acetyl-D-galactosamine dehydrogenase: CA2015_3022.

Reaction sequence 9
(1) D-Glucose 1-phosphate <=> dTDP-glucose. Reaction R02328 (CA2015_2635, CA2015_3027), as in step 1 of reaction sequence 7.
(2) dTDP-glucose <=> dTDP-4-oxo-6-deoxy-D-glucose. Reaction R06513 (CA2015_4733), as in step 2 of reaction sequence 7.
(3) dTDP-4-oxo-6-deoxy-D-glucose <=> dTDP-4-amino-4,6-dideoxy-D-galactose. dTDP-4-amino-4,6-dideoxy-D-galactose + 2-Oxoglutarate <=> dTDP-4-oxo-6-deoxy-D-glucose + L-Glutamate (R04438, EC 2.6.1.59). Catalysed by dTDP-4-amino-4,6-dideoxygalactose transaminase: CA2015_1930, CA2015_3029.
(4) dTDP-4-amino-4,6-dideoxy-D-galactose <=> dTDP-4-acetamido-4,6-dideoxy-alpha-D-galactose. Acetyl-CoA + dTDP-4-amino-4,6-dideoxy-D-galactose <=> CoA + dTDP-4-acetamido-4,6-dideoxy-alpha-D-galactose (R10142, EC 2.3.1.210). Catalysed by dTDP-4-amino-4,6-dideoxy-D-galactose acyltransferase: CA2015_3028, CA2015_3629.

Reaction sequence 10 (genes listed for only part of it)
(1) L-Glutamate <=> N-Acetyl-L-glutamate. Reaction R00259.
(2) N-Acetyl-L-glutamate <=> N-Acetyl-L-glutamate 5-phosphate. ATP + N-Acetyl-L-glutamate <=> ADP + N-Acetyl-L-glutamate 5-phosphate (R02649, EC 2.7.2.8). Catalysed by acetylglutamate kinase: CA2015_4618.
(3) N-Acetyl-L-glutamate 5-phosphate <=> N-Acetyl-L-glutamate 5-semialdehyde. Reaction R03443.
(4) N-Acetyl-L-glutamate 5-semialdehyde <=> N-Acetylornithine. N-Acetylornithine + 2-Oxoglutarate <=> N-Acetyl-L-glutamate 5-semialdehyde + L-Glutamate (R02283, EC 2.6.1.11). Catalysed by acetylornithine/N-succinyldiaminopimelate aminotransferase: CA2015_3862.
(5) N-Acetylornithine <=> L-Ornithine. N-Acetylornithine + H2O <=> Acetate + L-Ornithine (R00669, EC 3.5.1.16). Catalysed by acetylornithine deacetylase: CA2015_4619.

Reaction sequence 11 (genes listed for only part of it)
(1) IMP <=> N6-(1,2-Dicarboxyethyl)-AMP. Reaction R01135.
(2) N6-(1,2-Dicarboxyethyl)-AMP <=> AMP. N6-(1,2-Dicarboxyethyl)-AMP <=> Fumarate + AMP (R01083, EC 4.3.2.2). Catalysed by adenylosuccinate lyase: CA2015_0635.
(3) AMP <=> ADP. ATP + AMP <=> 2 ADP (R00127, EC 2.7.4.3). Catalysed by adenylate kinase: CA2015_0971.
(4) ADP <=> ATP. ATP + NDP <=> ADP + Nucleoside triphosphate (R00331, EC 2.7.4.6). Catalysed by nucleoside-diphosphate kinase: CA2015_1578.

Reaction sequence 12 (genes listed for only part of it)
(1) Sulfate <=> Adenylyl sulfate. ATP + Sulfate <=> Diphosphate + Adenylyl sulfate (R00529, EC 2.7.7.4). Catalysed by sulfate adenylyltransferase subunit 1: CA2015_4929.
(2) Adenylyl sulfate <=> 3'-Phosphoadenylyl sulfate. ATP + Adenylyl sulfate <=> ADP + 3'-Phosphoadenylyl sulfate (R00509, EC 2.7.1.25). Catalysed by adenylylsulfate kinase: CA2015_4931.
(3) 3'-Phosphoadenylyl sulfate <=> Sulfite. Thioredoxin + 3'-Phosphoadenylyl sulfate <=> Thioredoxin disulfide + Sulfite + Adenosine 3',5'-bisphosphate (R02021, EC 1.8.4.8). Catalysed by phosphoadenosine phosphosulfate reductase: CA2015_0949.
(4) Sulfite <=> Hydrogen sulfide. Reaction R00858 or R00859.

Reaction sequence 13 (genes listed for only part of it)
(1) 3-Methyl-2-oxobutanoic acid + Acetyl-CoA <=> alpha-Isopropylmalate. alpha-Isopropylmalate + CoA <=> Acetyl-CoA + 3-Methyl-2-oxobutanoic acid + H2O (R01213, EC 2.3.3.13). Catalysed by 2-isopropylmalate synthase: CA2015_0909, CA2015_2311.
(2) alpha-Isopropylmalate => (2R,3S)-3-Isopropylmalate. alpha-Isopropylmalate <=> 2-Isopropylmaleate + H2O (R03968, EC 4.2.1.33). Catalysed by 3-isopropylmalate/(R)-2-methylmalate dehydratase small subunit: CA2015_2313. Then: (2R,3S)-3-Isopropylmalate <=> 2-Isopropylmaleate + H2O (R04001, EC 4.2.1.33). Catalysed by 3-isopropylmalate/(R)-2-methylmalate dehydratase small subunit: CA2015_2313.
(3) (2R,3S)-3-Isopropylmalate <=> 4-Methyl-2-oxopentanoate. Reaction R04426 then R01652.

Reaction sequence 14
(1) Pyruvate + Thiamin diphosphate => 2-(alpha-Hydroxyethyl)thiamine diphosphate. Pyruvate + Thiamin diphosphate <=> 2-(alpha-Hydroxyethyl)thiamine diphosphate + CO2 (R00014, EC 1.2.4.1). Catalysed by pyruvate dehydrogenase E1 component subunit alpha: CA2015_2281; pyruvate dehydrogenase E1 component subunit beta: CA2015_0359.
(2) 2-(alpha-Hydroxyethyl)thiamine diphosphate + Enzyme N6-(lipoyl)lysine <=> [Dihydrolipoyllysine-residue acetyltransferase] S-acetyldihydrolipoyllysine + Thiamin diphosphate (R03270, EC 1.2.4.1). Catalysed by pyruvate dehydrogenase E1 component subunit alpha: CA2015_2281; pyruvate dehydrogenase E1 component subunit beta: CA2015_0359.
(3) [Dihydrolipoyllysine-residue acetyltransferase] S-acetyldihydrolipoyllysine => Acetyl-CoA + Enzyme N6-(dihydrolipoyl)lysine. Acetyl-CoA + Enzyme N6-(dihydrolipoyl)lysine <=> CoA + [Dihydrolipoyllysine-residue acetyltransferase] S-acetyldihydrolipoyllysine (R02569, EC 2.3.1.12). Catalysed by pyruvate dehydrogenase E2 component (dihydrolipoyllysine-residue acetyltransferase): CA2015_0609.
* Alternative to steps 1-3: Pyruvate <=> Acetyl-CoA. Pyruvate + CoA + NAD+ <=> Acetyl-CoA + CO2 + NADH + H+ (R00209, EC 1.2.1.104). Catalysed by pyruvate dehydrogenase E1 component subunit alpha: CA2015_2281; pyruvate dehydrogenase E1 component subunit beta: CA2015_0359; dihydrolipoyl dehydrogenase: CA2015_2427, CA2015_3125; pyruvate dehydrogenase E2 component (dihydrolipoyllysine-residue acetyltransferase): CA2015_0609. Alternatively: 2 Reduced ferredoxin + Acetyl-CoA + CO2 + 2 H+ <=> 2 Oxidized ferredoxin + Pyruvate + CoA (R01196, EC 1.2.7.11). Catalysed by 2-oxoglutarate/2-oxoacid ferredoxin oxidoreductase subunit alpha: CA2015_0080; 2-oxoglutarate/2-oxoacid ferredoxin oxidoreductase subunit beta: CA2015_0081.
(4) Enzyme N6-(dihydrolipoyl)lysine <=> Enzyme N6-(lipoyl)lysine. Reaction R07618 (CA2015_2427, CA2015_3125), as in step 6 of reaction sequence 1.

Reaction sequence 15
(1) GDP-mannose <=> GDP-4-dehydro-6-deoxy-D-mannose. Reaction R00888 (CA2015_0600), as in step 4 of reaction sequence 6.
(2) GDP-4-dehydro-6-deoxy-D-mannose <=> GDP-6-deoxy-D-mannose. GDP-6-deoxy-D-mannose + NAD+ <=> GDP-4-dehydro-6-deoxy-D-mannose + NADH + H+ (R03397, EC 1.1.1.281). Catalysed by GDP-4-dehydro-6-deoxy-D-mannose reductase: CA2015_3251. Alternatively: GDP-6-deoxy-D-mannose + NADP+ <=> GDP-4-dehydro-6-deoxy-D-mannose + NADPH + H+ (R03399, EC 1.1.1.281). Catalysed by GDP-4-dehydro-6-deoxy-D-mannose reductase: CA2015_3251.

Reaction sequence 16 (genes listed for only part of it)
(1) Pyruvate <=> (R)-2-Methylmalate. Reaction R07399.
(2) (R)-2-Methylmalate <=> 2-Methylmaleate. (R)-2-Methylmalate <=> 2-Methylmaleate + H2O (R03896, EC 4.2.1.35). Catalysed by 3-isopropylmalate/(R)-2-methylmalate dehydratase small subunit: CA2015_2313.
(3) 2-Methylmaleate <=> D-erythro-3-Methylmalate. 2-Methylmaleate + H2O <=> D-erythro-3-Methylmalate (R03898, EC 4.2.1.35). Catalysed by 3-isopropylmalate/(R)-2-methylmalate dehydratase small subunit: CA2015_2313.
(4) D-erythro-3-Methylmalate <=> 2-Oxobutanoate. Reaction R00994.

Reaction sequence 17
(1) UDP-glucose <=> UDP-glucuronate. UDP-glucose + H2O + 2 NAD+ <=> UDP-glucuronate + 2 NADH + 2 H+ (R00286, EC 1.1.1.22). Catalysed by UDPglucose 6-dehydrogenase: CA2015_4926.
(2) UDP-glucuronate <=> UDP-D-galacturonate (R01385, EC 5.1.3.6). Catalysed by UDP-glucuronate 4-epimerase: CA2015_0590.

Reaction sequence 18
(1) L-Glutamine <=> Carbamoyl phosphate. 2 ATP + L-Glutamine + HCO3- + H2O <=> 2 ADP + Orthophosphate + L-Glutamate + Carbamoyl phosphate (R00575, EC 6.3.5.5). Catalysed by carbamoyl-phosphate synthase large subunit: CA2015_2414, CA2015_2741; carbamoyl-phosphate synthase small subunit: CA2015_2546.
(2) Carbamoyl phosphate <=> N-Carbamoyl-L-aspartate. Carbamoyl phosphate + L-Aspartate <=> Orthophosphate + N-Carbamoyl-L-aspartate (R01397, EC 2.1.3.2). Catalysed by aspartate carbamoyltransferase catalytic subunit: CA2015_2753.
(3) N-Carbamoyl-L-aspartate <=> (S)-Dihydroorotate. (S)-Dihydroorotate + H2O <=> N-Carbamoyl-L-aspartate (R01993, EC 3.5.2.3). Catalysed by dihydroorotase: CA2015_0910, CA2015_0931, CA2015_1914, CA2015_1915, CA2015_1987, CA2015_1990, CA2015_3013.
(4) (S)-Dihydroorotate <=> Orotate. (S)-Dihydroorotate + Quinone <=> Orotate + Hydroquinone (R01868, EC 1.3.5.2). Catalysed by dihydroorotate dehydrogenase: CA2015_1956.
(5) Orotate + 5-Phospho-alpha-D-ribose 1-diphosphate <=> Orotidine 5'-phosphate. Orotidine 5'-phosphate + Diphosphate <=> Orotate + 5-Phospho-alpha-D-ribose 1-diphosphate (R01870, EC 2.4.2.10). Catalysed by orotate phosphoribosyltransferase: CA2015_0855.
(6) Orotidine 5'-phosphate <=> UMP. Orotidine 5'-phosphate <=> UMP + CO2 (R00965, EC 4.1.1.23). Catalysed by orotidine-5'-phosphate decarboxylase: CA2015_1953.

Reaction sequence 19 (genes listed for only part of it)
(1) GTP <=> Formamidopyrimidine nucleoside triphosphate. GTP + H2O <=> Formamidopyrimidine nucleoside triphosphate (R00428, EC 3.5.4.16). Catalysed by GTP cyclohydrolase IA: CA2015_0876.
(2) Formamidopyrimidine nucleoside triphosphate <=> 2,5-Diaminopyrimidine nucleoside triphosphate. Formamidopyrimidine nucleoside triphosphate + H2O <=> 2,5-Diaminopyrimidine nucleoside triphosphate + Formate (R05046, EC 3.5.4.16). Catalysed by GTP cyclohydrolase IA: CA2015_0876.
(3) 2,5-Diaminopyrimidine nucleoside triphosphate <=> 2,5-Diamino-6-(5'-triphosphoryl-3',4'-trihydroxy-2'-oxopentyl)-amino-4-oxopyrimidine (R05048, EC 3.5.4.16). Catalysed by GTP cyclohydrolase IA: CA2015_0876.
(4) 2,5-Diamino-6-(5'-triphosphoryl-3',4'-trihydroxy-2'-oxopentyl)-amino-4-oxopyrimidine <=> 7,8-Dihydroneopterin 3'-triphosphate. 7,8-Dihydroneopterin 3'-triphosphate + H2O <=> 2,5-Diamino-6-(5'-triphosphoryl-3',4'-trihydroxy-2'-oxopentyl)-amino-4-oxopyrimidine (R04639, EC 3.5.4.16). Catalysed by GTP cyclohydrolase IA: CA2015_0876.
(5) 7,8-Dihydroneopterin 3'-triphosphate <=> 6-Pyruvoyltetrahydropterin. 7,8-Dihydroneopterin 3'-triphosphate <=> 6-Pyruvoyltetrahydropterin + Triphosphate (R04286, EC 4.2.3.12). Catalysed by 6-pyruvoyltetrahydropterin/6-carboxytetrahydropterin synthase: CA2015_0875.
(6) 6-Pyruvoyltetrahydropterin <=> Tetrahydrobiopterin. Reaction R08208.

Reaction sequence 20 (genes listed for only part of it)
(1) L-Glutamate <=> N-Acetyl-L-glutamate. Reaction R00259.
(2) N-Acetyl-L-glutamate <=> N-Acetyl-L-glutamate 5-phosphate. Reaction R02649 (CA2015_4618), as in step 2 of reaction sequence 10.
(3) N-Acetyl-L-glutamate 5-phosphate <=> N-Acetyl-L-glutamate 5-semialdehyde. Reaction R03443.
(4) N-Acetyl-L-glutamate 5-semialdehyde <=> N-Acetylornithine. Reaction R02283 (CA2015_3862), as in step 4 of reaction sequence 10.
(5) N-Acetylornithine + Carbamoyl phosphate <=> N-Acetyl-L-citrulline. Reaction R07245.
(6) N-Acetyl-L-citrulline <=> L-Citrulline. N-Acetyl-L-citrulline + H2O <=> Acetate + L-Citrulline (R09107, EC 3.5.1.16). Catalysed by acetylornithine deacetylase: CA2015_4619.
(7) L-Citrulline + L-Aspartate <=> N-(L-Arginino)succinate. ATP + L-Citrulline + L-Aspartate <=> AMP + Diphosphate + N-(L-Arginino)succinate (R01954, EC 6.3.4.5). Catalysed by argininosuccinate synthase: CA2015_4614.
(8) N-(L-Arginino)succinate <=> L-Arginine + Fumarate. N-(L-Arginino)succinate <=> Fumarate + L-Arginine (R01086, EC 4.3.2.1). Catalysed by argininosuccinate lyase: CA2015_4620.

Reaction sequence 21 (genes listed for only part of it)
(1) UDP <=> dUDP. Reaction R02018 (CA2015_2083, CA2015_2084), as in step 7 of reaction sequence 2.
(2) dUDP <=> dUTP. Reaction R02331 (CA2015_1578), as in step 8 of reaction sequence 2.
(3) dUTP <=> dUMP. dUTP + H2O <=> dUMP + Diphosphate (R02100, EC 3.6.1.23). Catalysed by dUTP diphosphatase: CA2015_0374.
(4) dUMP <=> dTMP. dUMP + 5,10-Methylenetetrahydrofolate <=> Dihydrofolate + dTMP (R02101, EC 2.1.1.45). Catalysed by thymidylate synthase: CA2015_4732.
(5) dTMP <=> dTDP. Reaction R02094.
(6) dTDP <=> dTTP. ATP + dTDP <=> ADP + dTTP (R02093, EC 2.7.4.6). Catalysed by nucleoside-diphosphate kinase: CA2015_1578.

Reaction sequence 22 (genes listed for only part of it)
(1) D-Galactonate <=> 2-Dehydro-3-deoxy-D-galactonate. D-Galactonate <=> 2-Dehydro-3-deoxy-D-galactonate + H2O (R03033, EC 4.2.1.6). Catalysed by galactonate dehydratase: CA2015_0788, CA2015_0791, CA2015_4086.
(2) 2-Dehydro-3-deoxy-D-galactonate <=> 2-Dehydro-3-deoxy-6-phospho-D-galactonate. ATP + 2-Dehydro-3-deoxy-D-galactonate <=> ADP + 2-Dehydro-3-deoxy-6-phospho-D-galactonate (R03387, EC 2.7.1.58). Catalysed by 2-dehydro-3-deoxygalactonokinase: CA2015_4348.
(3) 2-Dehydro-3-deoxy-6-phospho-D-galactonate <=> D-Glyceraldehyde 3-phosphate. Reaction R01064.
(4) D-Glyceraldehyde 3-phosphate <=> 3-Phospho-D-glyceroyl phosphate. Reaction R01061 (CA2015_4466), as in step 6 of reaction sequence 3.
(5) 3-Phospho-D-glyceroyl phosphate <=> 3-Phospho-D-glycerate. Reaction R01512 (CA2015_0565), as in step 7 of reaction sequence 3.

Reaction sequence 23
(1) Phosphoenolpyruvate <=> Oxaloacetate. Orthophosphate + Oxaloacetate <=> H2O + Phosphoenolpyruvate + CO2 (R00345, EC 4.1.1.31). Catalysed by phosphoenolpyruvate carboxylase: CA2015_2804.
(2) Oxaloacetate <=> L-Aspartate. L-Aspartate + 2-Oxoglutarate <=> Oxaloacetate + L-Glutamate (R00355, EC 2.6.1.1). Catalysed by aspartate aminotransferase: CA2015_2096.
(3) L-Aspartate <=> Oxaloacetate. Reaction R00355 (CA2015_2096), as in step 2 of reaction sequence 23.
(4) Oxaloacetate <=> Phosphoenolpyruvate. Reaction R00341 (CA2015_4814), as in step 1 of reaction sequence 4.

Reaction sequence 24 (genes listed for only part of it)
(1) Glycine + Lipoylprotein <=> [Protein]-S8-aminomethyldihydrolipoyllysine + CO2. Reaction R03425.
(2) [Protein]-S8-aminomethyldihydrolipoyllysine + Tetrahydrofolate <=> Dihydrolipoylprotein + 5,10-Methylenetetrahydrofolate + Ammonia (R04125, EC 2.1.2.10). Catalysed by glycine cleavage system T protein (aminomethyltransferase): CA2015_2711.
(3) Dihydrolipoylprotein <=> Lipoylprotein. Dihydrolipoylprotein + NAD+ <=> Lipoylprotein + NADH + H+ (R03815, EC 1.8.1.4). Catalysed by dihydrolipoyl dehydrogenase: CA2015_2427, CA2015_3125.
(4) From the substrate of step 2: Glycine + Tetrahydrofolate <=> Ammonia + 5,10-Methylenetetrahydrofolate. Glycine + Tetrahydrofolate + NAD+ <=> 5,10-Methylenetetrahydrofolate + Ammonia + CO2 + NADH + H+ (R01221, EC 1.4.1.27). Catalysed by dihydrolipoyl dehydrogenase: CA2015_2427, CA2015_3125; glycine cleavage system T protein (aminomethyltransferase): CA2015_2711.

Reaction sequence 25 (genes listed for only part of it)
(1) D-Galactose <=> alpha-D-Galactose (R10619, EC 5.1.3.3). Catalysed by aldose 1-epimerase: CA2015_3989.
(2) alpha-D-Galactose <=> alpha-D-Galactose 1-phosphate. ATP + alpha-D-Galactose <=> ADP + alpha-D-Galactose 1-phosphate (R01092, EC 2.7.1.6). Catalysed by galactokinase: CA2015_1878.
(3) alpha-D-Galactose 1-phosphate + UDP-glucose <=> UDP-alpha-D-galactose + D-Glucose 1-phosphate. Reaction R00955.
(4) UDP-alpha-D-galactose <=> UDP-glucose. UDP-glucose <=> UDP-alpha-D-galactose (R00291, EC 5.1.3.2). Catalysed by UDP-glucose 4-epimerase: CA2015_2888.

Reaction sequence 26 (genes listed for only part of it)
(1) L-Methionine <=> S-Adenosyl-L-methionine. Reaction R00177.
(2) S-Adenosyl-L-methionine <=> S-Adenosyl-L-homocysteine. Reaction R04858.
(3) S-Adenosyl-L-homocysteine <=> L-Homocysteine. S-Adenosyl-L-homocysteine + H2O <=> Adenosine + L-Homocysteine (R00192, EC 3.13.2.1). Catalysed by adenosylhomocysteinase: CA2015_3358.

Name of this pathway: Metabolic pathways - Cyclobacterium amurskyense
KEGG pathway camu01100
Class: Pathway map
